Fatty Acid Biosynthesis (SMP0435024)

Organism: Acidaminococcus intestini RyC-MR95
Category: Metabolite Pathway / Metabolic
Propagated by homology from SMP0000919

Description
The fatty acid biosynthesis starts from acetyl-CoA reacting either with a holo-[acp] through a 3-oxoacyl-[acp] synthase 3 resulting in an acetyl-[acp] or react with hydrogen carbonate through an ATP driven acetyl-CoA carboxylase resulting in a malonyl-CoA. Malonyl-CoA reacts with a holo-acp] through a malonyl-CoA-ACP transacylase resulting in a malonyl-[acp]. This compound can react with a KASI protein resulting in an acetyl-[acp]. A malonyl-[acp] can also react with an acetyl-[acp] through KASI and KASII or with acetyl-CoA through a beta-ketoacyl-ACP synthase to produce an acetoacetyl-[acp]. An acetoacetyl-[acp] is also known as a 3-oxoacyl-[acp]. A 3-oxoacyl-[acp] is reduced through a NDPH mediated 3-oxoacyl-[acp] reductase resulting in a (3R)-3-hydroxyacyl-[acp] (R3 hydroxydecanoyl-[acp]) which can either join the fatty acid metabolism, be dehydrated by an 3R-hydroxymyristoyl-[acp] dehydratase to produce a trans-2-enoyl-[acp] or be dehydrated by a hydroxydecanoyl-[acp] to produce a trans-delta2 decenoyl-[acp]. Trans-2-enoyl-[acp] is reduced by a NADH driven enoyl-[acp] reductase resulting in a 2,3,4-saturated fatty acyl-[acp]. This product then reacts with malonyl-[acp] through KASI and KASII resulting in a holo-acyl carrier protein and a 3- oxoacyl-[acp]. Trans-delta2 decenoyl-[acp] reacts with a 3-hydroxydecanoyl-[acp] dehydrase producing a cis-delta 3-decenoyl-ACP. This product then reacts with KASI to produce a 3-oxo-cis-delta5-dodecenoyl-[acp], which in turn is reduced by a NADPH driven 3-oxoacyl-[acp] resulting in a 3R-hydroxy cis delta5-dodecenoyl-acp. This product is dehydrated by a (3R)-hydroxymyristoyl-[acp] dehydratase resulting in a trans-delta 3- cis-delta 5-dodecenoyl-[acp] which in turn is reduced by a NADH driven enoyl-[acp] reductase resulting in a cis-delta5-dodecenoyl-acp which becomes a metabolite of fatty acid metabolism